One subsystem of P3_B5 (Mvgnu/glyclact), a genome-scale metabolic model of an organism or community that the file does not name: 13 reactions and 1 gene.
The model file names no subsystems; reactions are grouped by the subsystem or pathway that their identifiers have in BiGG, VMH, KEGG or MetaCyc, so a group may be only a fragment of its pathway.

1. 3 hydroxyacyl Coa dehydratase   3R  3 hydroxynonanoyl CoA
   3 Hydroxynonanoyl CoA <=> H2O + Nona 2 enoyl CoA  (cytosol)
   Genes: LMKPPEFF_04716

2. 3 hydroxyacyl Coa dehydratase   3R  3 hydroxyphenylnonanoyl CoA
   3 Hydroxyphenylnonanoyl CoA <=> H2O + Phenyl nona 2 enoyl CoA  (cytosol)
   Genes: LMKPPEFF_04716

3. 3 hydroxyacyl Coa dehydratase   3R  3 hydroxyphenyloctanoyl CoA
   3 Hydroxyphenyloctanoyl CoA <=> H2O + Phenyl octa 2 enoyl CoA  (cytosol)
   Genes: LMKPPEFF_04716

4. 3 hydroxyacyl Coa dehydratase   3R  3 hydroxyphenylheptanoyl CoA
   3 Hydroxyphenylheptanoyl CoA <=> H2O + Phenyl hepta 2 enoyl CoA  (cytosol)
   Genes: LMKPPEFF_04716

5. 3 hydroxyacyl Coa dehydratase   3R  3 hydroxyphenylhexanoyl CoA
   3 Hydroxyphenylhexanoyl CoA <=> H2O + Phenyl hexa 2 enoyl CoA  (cytosol)
   Genes: LMKPPEFF_04716

6. 3 hydroxyacyl Coa dehydratase   3R  3 hydroxyphenylpentanoyl CoA
   3 Hydroxyphenylpentanoyl CoA <=> H2O + Phenyl pent 2 enoyl CoA  (cytosol)
   Genes: LMKPPEFF_04716

7. 3 hydroxyacyl Coa dehydratase   3R  3 hydroxy 6 acetylthiohexanoyl CoA
   3 Hydroxy 6 acetylthiohexanoyl CoA <=> 6 acetylthiohex 2 enoyl CoA + H2O  (cytosol)
   Genes: LMKPPEFF_04716

8. 3 hydroxyacyl Coa dehydratase   3R  3 hydroxypentanoyl CoA
   3 Hydroxpypentoyl CoA <=> H2O + Pent-2-enoyl-CoA  (cytosol)
   Genes: LMKPPEFF_04716

9. 3 hydroxyacyl Coa dehydratase   3R  3 hydroxyheptanoyl CoA
   3 Hydroxyheptanoyl CoA <=> H2O + Hep 2 enoyl CoA  (cytosol)
   Genes: LMKPPEFF_04716

10. 3R  3 Hydroxyacyl CoANADP oxidoreductase, EC 1.1.1.36
   3-Oxohexanoyl-CoA + H+ + NADPH <=> (R)-Hydroxyhexanoyl-CoA + NADP+  (cytosol)
   MetaNetX MNXR104023

11. 3 hydroxyacyl Coa dehydratase   3R  3 hydroxyhexanoyl CoA
   (R)-Hydroxyhexanoyl-CoA <=> H2O + Trans-Hex-2-enoyl-CoA  (cytosol)
   Genes: LMKPPEFF_04716

12. 3R  3 Hydroxyacyl CoANADP oxidoreductase, EC 1.1.1.36
   3-Oxooctanoyl-CoA + H+ + NADPH <=> (R)-Hydroxyoctanoyl-CoA + NADP+  (cytosol)
   MetaNetX MNXR104024

13. 3 hydroxyacyl Coa dehydratase   3R  3 hydroxyoctanoyl CoA
   (R)-Hydroxyoctanoyl-CoA <=> H2O + Trans-Oct-2-enoyl-CoA  (cytosol)
   Genes: LMKPPEFF_04716

Subsystem: PHAs Metabolism